Coprococcus_catus_GD_7_kbase_refined (hzauzqy/Exogenous-Nutrients): Glycolysis/gluconeogenesis
Organism: Pseudocoprococcus catus
28 reactions and 30 genes.

1. alcohol dehydrogenase (ethanol) (ALCD2x), EC 1.1.1.1, 1.1.1.71
   Ethanol + NAD+ <-> Acetaldehyde + H+ + NADH  (cytosol)
   Genes: Coprococcus_catus_GD7.fna_assembly.RAST.CDS.391 or Coprococcus_catus_GD7.fna_assembly.RAST.CDS.2593

2. Aldehyde Dehydrogenase (Acetaldehyde, NAD) (ALDD2x), EC 1.2.1.3, 1.2.1.5
   Acetaldehyde + H2O + NAD+ -> Acetate + 2 H+ + NADH  (cytosol)
   Genes: Coprococcus_catus_GD7.fna_assembly.RAST.CDS.3246

3. Acetyl Coenzyme A Synthetase (ACS), EC 6.2.1.1
   Acetate + ATP + CoA -> Acetyl-CoA + AMP + Diphosphate  (cytosol)

4. Aldehyde Dehydrogenase (Acetaldehyde, NADP) (ALDD2y), EC 1.2.1.-, 1.2.1.4, 1.2.1.5
   Acetaldehyde + H2O + NADP+ -> Acetate + 2 H+ + NADPH  (cytosol)
   Genes: Coprococcus_catus_GD7.fna_assembly.RAST.CDS.3482

5. Enolase (ENO), EC 4.2.1.11
   D-Glycerate 2-phosphate <-> H2O + Phosphoenolpyruvate  (cytosol)
   Genes: Coprococcus_catus_GD7.fna_assembly.RAST.CDS.3472

6. Pyruvate Kinase (PYK), EC 2.7.1.40
   ADP + H+ + Phosphoenolpyruvate -> ATP + Pyruvate  (cytosol)
   Genes: Coprococcus_catus_GD7.fna_assembly.RAST.CDS.1957

7. L-Lactate Dehydrogenase (LDH_L), EC 1.1.1.27
   L-lactate + NAD+ <-> H+ + NADH + Pyruvate  (cytosol)
   Genes: Coprococcus_catus_GD7.fna_assembly.RAST.CDS.2825 or Coprococcus_catus_GD7.fna_assembly.RAST.CDS.1366 or Coprococcus_catus_GD7.fna_assembly.RAST.CDS.1868 or Coprococcus_catus_GD7.fna_assembly.RAST.CDS.2863

8. Pyruvate,phosphate dikinase. (PPDK), EC 2.7.9.1
   ATP + phosphate + Pyruvate -> AMP + H+ + Phosphoenolpyruvate + Diphosphate  (cytosol)
   Genes: Coprococcus_catus_GD7.fna_assembly.RAST.CDS.2061

9. GTP:Pyruvate O2-Phosphotransferase (r0122)
   GDP + H+ + Phosphoenolpyruvate -> GTP + Pyruvate  (cytosol)
   Genes: Coprococcus_catus_GD7.fna_assembly.RAST.CDS.1957

10. CTP:Pyruvate O2-Phosphotransferase (r0153)
   CDP + H+ + Phosphoenolpyruvate -> CTP + Pyruvate  (cytosol)
   Genes: Coprococcus_catus_GD7.fna_assembly.RAST.CDS.1957

11. UTP:Pyruvate O2-Phosphotransferase (r0165)
   H+ + Phosphoenolpyruvate + UDP -> Pyruvate + UTP  (cytosol)
   Genes: Coprococcus_catus_GD7.fna_assembly.RAST.CDS.1957

12. DATP:Pyruvate O2-Phosphotransferase (r0280), EC 2.7.1.40
   dADP + H+ + Phosphoenolpyruvate -> dATP + Pyruvate  (cytosol)
   Genes: Coprococcus_catus_GD7.fna_assembly.RAST.CDS.1957

13. DATP:Pyruvate O2-Phosphotransferase (r0413)
   dGDP + H+ + Phosphoenolpyruvate -> dGTP + Pyruvate  (cytosol)
   Genes: Coprococcus_catus_GD7.fna_assembly.RAST.CDS.1957

14. fructose-1-phosphate kinase (FRUK), EC 2.7.1.56
   ATP + D-Fructose 1-phosphate -> ADP + D-Fructose 1,6-bisphosphate + H+  (cytosol)
   Genes: Coprococcus_catus_GD7.fna_assembly.RAST.CDS.1359

15. Fructose-Bisphosphate Aldolase (FBA), EC 4.1.2.13
   D-Fructose 1,6-bisphosphate <-> Dihydroxyacetone phosphate + Glyceraldehyde 3-phosphate  (cytosol)
   Genes: Coprococcus_catus_GD7.fna_assembly.RAST.CDS.1357 or Coprococcus_catus_GD7.fna_assembly.RAST.CDS.1293

16. Triose-Phosphate Isomerase (TPI), EC 5.3.1.1
   Dihydroxyacetone phosphate <-> Glyceraldehyde 3-phosphate  (cytosol)
   Genes: Coprococcus_catus_GD7.fna_assembly.RAST.CDS.1348 or Coprococcus_catus_GD7.fna_assembly.RAST.CDS.1898

17. Glyceraldehyde-3-Phosphate Dehydrogenase (GAPD), EC 1.2.1.12, 1.2.1.59
   Glyceraldehyde 3-phosphate + NAD+ + phosphate <-> 3-Phospho-D-glyceroyl phosphate + H+ + NADH  (cytosol)
   Genes: Coprococcus_catus_GD7.fna_assembly.RAST.CDS.1896

18. Phosphoglycerate Kinase (PGK), EC 2.7.2.3
   3-Phospho-D-glycerate + ATP <-> 3-Phospho-D-glyceroyl phosphate + ADP  (cytosol)
   Genes: Coprococcus_catus_GD7.fna_assembly.RAST.CDS.1897

19. Fructose-Bisphosphatase (FBP), EC 3.1.3.11
   D-Fructose 1,6-bisphosphate + H2O -> D-Fructose 6-phosphate + phosphate  (cytosol)
   Genes: Coprococcus_catus_GD7.fna_assembly.RAST.CDS.3430

20. beta-D-Glucose 6-phosphate ketol-isomerase (G6PI3), EC 5.3.1.9
   beta-D-glucose 6-phosphate <-> D-Fructose 6-phosphate  (cytosol)
   Genes: Coprococcus_catus_GD7.fna_assembly.RAST.CDS.1265 or Coprococcus_catus_GD7.fna_assembly.RAST.CDS.1353

21. Phosphofructokinase (PFK), EC 2.7.1.11
   ATP + D-Fructose 6-phosphate -> ADP + D-Fructose 1,6-bisphosphate + H+  (cytosol)
   Genes: Coprococcus_catus_GD7.fna_assembly.RAST.CDS.2915 or Coprococcus_catus_GD7.fna_assembly.RAST.CDS.3007 or Coprococcus_catus_GD7.fna_assembly.RAST.CDS.184 or Coprococcus_catus_GD7.fna_assembly.RAST.CDS.1303

22. Glucose-6-Phosphate Isomerase (PGI), EC 5.3.1.9
   D-Glucose 6-phosphate <-> D-Fructose 6-phosphate  (cytosol)
   Genes: Coprococcus_catus_GD7.fna_assembly.RAST.CDS.1353 or Coprococcus_catus_GD7.fna_assembly.RAST.CDS.1265

23. aldose 1-epimerase (glucose), reversible (GALM1r)
   beta D-glucose <-> D-glucose  (cytosol)
   Genes: Coprococcus_catus_GD7.fna_assembly.RAST.CDS.2515

24. Hexokinase (D-Glucose:ATP) (HEX1), EC 2.7.1.1, 2.7.1.2
   ATP + D-glucose -> ADP + D-Glucose 6-phosphate + H+  (cytosol)
   Genes: Coprococcus_catus_GD7.fna_assembly.RAST.CDS.178

25. glucose-1-phosphate adenylyltransferase (GLGC), EC 2.7.7.27
   ATP + D-Glucose 1-phosphate + H+ -> ADP alpha-D-glucoside(2-) + Diphosphate  (cytosol)
   Genes: Coprococcus_catus_GD7.fna_assembly.RAST.CDS.1573 or Coprococcus_catus_GD7.fna_assembly.RAST.CDS.1572

26. Phosphofructokinase (PFK_2), EC 2.7.1.11, 2.7.1.144, 2.7.1.56
   ATP + D-Tagatose 6-phosphate -> ADP + H+ + D-Tagatose 1,6-biphosphate  (cytosol)
   Genes: Coprococcus_catus_GD7.fna_assembly.RAST.CDS.3007 or Coprococcus_catus_GD7.fna_assembly.RAST.CDS.2915 or Coprococcus_catus_GD7.fna_assembly.RAST.CDS.1303 or Coprococcus_catus_GD7.fna_assembly.RAST.CDS.184

27. Phosphoglycerate Mutase (PGM), EC 5.4.2.1, 5.4.2.11, 5.4.2.12
   D-Glycerate 2-phosphate <-> 3-Phospho-D-glycerate  (cytosol)
   Genes: Coprococcus_catus_GD7.fna_assembly.RAST.CDS.1899

28. D-Glyceraldehyde:NAD+ Oxidoreductase Ec:1.2.1.3 (r0392)
   D-Glyceraldehyde + H2O + NAD+ <-> D-glycerate + 2 H+ + NADH  (cytosol)
   Genes: Coprococcus_catus_GD7.fna_assembly.RAST.CDS.3246

Genes: Coprococcus_catus_GD7.fna_assembly.RAST.CDS.391, Coprococcus_catus_GD7.fna_assembly.RAST.CDS.2593, Coprococcus_catus_GD7.fna_assembly.RAST.CDS.3246, Coprococcus_catus_GD7.fna_assembly.RAST.CDS.3482, Coprococcus_catus_GD7.fna_assembly.RAST.CDS.3472, Coprococcus_catus_GD7.fna_assembly.RAST.CDS.1357, Coprococcus_catus_GD7.fna_assembly.RAST.CDS.1293, Coprococcus_catus_GD7.fna_assembly.RAST.CDS.3430, Coprococcus_catus_GD7.fna_assembly.RAST.CDS.1359, Coprococcus_catus_GD7.fna_assembly.RAST.CDS.1265, Coprococcus_catus_GD7.fna_assembly.RAST.CDS.1353, Coprococcus_catus_GD7.fna_assembly.RAST.CDS.2515, Coprococcus_catus_GD7.fna_assembly.RAST.CDS.1896, Coprococcus_catus_GD7.fna_assembly.RAST.CDS.1573, Coprococcus_catus_GD7.fna_assembly.RAST.CDS.1572, Coprococcus_catus_GD7.fna_assembly.RAST.CDS.178, Coprococcus_catus_GD7.fna_assembly.RAST.CDS.2825, Coprococcus_catus_GD7.fna_assembly.RAST.CDS.1366, Coprococcus_catus_GD7.fna_assembly.RAST.CDS.1868, Coprococcus_catus_GD7.fna_assembly.RAST.CDS.2863, Coprococcus_catus_GD7.fna_assembly.RAST.CDS.2915, Coprococcus_catus_GD7.fna_assembly.RAST.CDS.3007, Coprococcus_catus_GD7.fna_assembly.RAST.CDS.184, Coprococcus_catus_GD7.fna_assembly.RAST.CDS.1303, Coprococcus_catus_GD7.fna_assembly.RAST.CDS.1897, Coprococcus_catus_GD7.fna_assembly.RAST.CDS.1899, Coprococcus_catus_GD7.fna_assembly.RAST.CDS.2061, Coprococcus_catus_GD7.fna_assembly.RAST.CDS.1957, Coprococcus_catus_GD7.fna_assembly.RAST.CDS.1348, Coprococcus_catus_GD7.fna_assembly.RAST.CDS.1898